mbry_add_from_modelseeddrf_1 (xinlia/BuildGEM): Riboflavin metabolism
Organism: an organism or community that the file does not name
10 reactions and 8 genes.
The model file names no subsystems; reactions are grouped by the subsystem or pathway that their identifiers have in BiGG, VMH, KEGG or MetaCyc, so a group may be only a fragment of its pathway.

reaction | equation | compartment | EC | gene rule | PMID
rxn05040_c0: D-ribulose 5-phosphate formate-lyase (L-3,4-dihydroxybutan-2-one 4-phosphate-forming) | D-Ribulose5-phosphate -> Formate + H+ + 3-4-dihydroxy-2-butanone4-phosphate | cytosol | 4.1.99.12 | B1812_RS03530 and B1812_RS04395 | -
rxn03080_c0: 5-amino-6-(D-ribitylamino)uracil butanedionetransferase | 4--1-D-Ribitylamino-5-aminouracil + 3-4-dihydroxy-2-butanone4-phosphate -> 2 H2O + Phosphate + H+ + 6-7-Dimethyl-8--1-D-ribityllumazine | cytosol | 2.5.1.78 | B1812_RS18025 | -
rxn00048_c0: 6,7-Dimethyl-8-(1-D-ribityl)lumazine:6,7-dimethyl-8-(1-D-ribityl)lumazine 2,3-butanediyltransferase | H+ + 2 6-7-Dimethyl-8--1-D-ribityllumazine -> Riboflavin + 4--1-D-Ribitylamino-5-aminouracil | cytosol | 2.5.1.9 | B1812_RS19615 | -
rxn00392_c0: ATP:riboflavin 5'-phosphotransferase | ATP + Riboflavin <-> ADP + FMN + H+ | cytosol | 2.7.1.26 | B1812_RS16185 | -
rxn00122_c0: ATP:FMN adenylyltransferase | ATP + FMN -> PPi + FAD | cytosol | 2.7.7.2 | B1812_RS16185 | -
rxn00300_c0: GTP 7,8-8,9-dihydrolase (diphosphate-forming) | 3 H2O + GTP -> PPi + Formate + 3 H+ + 2,5-Diamino-6-(5'-phosphoribosylamino)-4-pyrimidineone | cytosol | 3.5.4.25 | B1812_RS22885 and B1812_RS04595 and B1812_RS03530 and B1812_RS04395 | -
rxn02475_c0: 2,5-Diamino-6-hydroxy-4-(5-phosphoribosylamino)-pyrimidine 2-aminohydrolase | H2O + H+ + 2,5-Diamino-6-(5'-phosphoribosylamino)-4-pyrimidineone -> NH3 + 5-Amino-6--5-phosphoribosylaminouracil | cytosol | 3.5.4.26 | B1812_RS19620 | -
rxn02474_c0: 5-amino-6-(5-phosphoribitylamino)uracil:NADP+ 1'-oxidoreductase | NADP + 5-Amino-6--5-phosphoribitylaminouracil <-> NADPH + H+ + 5-Amino-6--5-phosphoribosylaminouracil | cytosol | 1.1.1.193 | B1812_RS19620 | -
rxn10506_c0: 2,5-diamino-6-ribitylamino-4(3H)-pyrimidinone 5'-phosphate deaminase | H2O + H+ + 2,5-diamino-6-ribitylamino-4(3H)-pyrimidinone 5'-phosphate -> NH3 + 5-Amino-6--5-phosphoribitylaminouracil | cytosol | 3.5.4.- | B1812_RS19620 | -
rxn15951_c0: R09083 | O2 + FMNH2 -> H2O + D-Erythrose4-phosphate + Dimethylbenzimidazole | cytosol | 1.13.11.79, 1.14.99.40 | - | -